Pathway: Metabolic pathways - Streptacidiphilus sp. P02-A3a (part 6 of 9)
KEGG pathway strh01100
Organism: Streptacidiphilus sp. P02-A3a (Prokaryotes > Bacteria > Actinomycetota > Streptacidiphilus)
Genes are placed on KEGG's reference pathway by orthology. The organism may not use every step.

Further reactions:
  Acetate <=> Acetyl-CoA. ATP + Acetate + CoA <=> AMP + Diphosphate + Acetyl-CoA (R00235, EC 6.2.1.1). Catalysed by acetyl-CoA synthetase: acs (GXP74_02330), GXP74_08310, GXP74_31990, GXP74_33535.
  5,10-Methylenetetrahydrofolate <=> 5-Methyltetrahydrofolate. 5-Methyltetrahydrofolate + NAD+ <=> 5,10-Methylenetetrahydrofolate + NADH + H+ (R07168, EC 1.5.1.54). Catalysed by methylenetetrahydrofolate reductase (NADH): metF (GXP74_10200).
  2-Oxo-3-hydroxy-4-phosphobutanoate <=> O-Phospho-4-hydroxy-L-threonine. O-Phospho-4-hydroxy-L-threonine + 2-Oxoglutarate <=> 2-Oxo-3-hydroxy-4-phosphobutanoate + L-Glutamate (R05085, EC 2.6.1.52). Catalysed by phosphoserine aminotransferase: GXP74_04000.
  Pyridoxine phosphate <=> Pyridoxal phosphate. Pyridoxine phosphate + Oxygen <=> Hydrogen peroxide + Pyridoxal phosphate (R00278, EC 1.4.3.5). Catalysed by pyridoxamine 5'-phosphate oxidase: pdxH (GXP74_04010), GXP74_11770, pdxH (GXP74_25330).
  L-4-Hydroxyphenylglycine + L-Arginine + L-Serine <=> Nocardicin G. 5 ATP + 3 L-4-Hydroxyphenylglycine + L-Arginine + L-Serine + H2O <=> 5 AMP + 5 Diphosphate + Nocardicin G + L-4-Hydroxyphenylglycyl-L-arginine (R10880). Catalysed by MbtH protein: GXP74_19190, GXP74_20080, GXP74_21285, GXP74_22620, GXP74_22670, GXP74_28745, GXP74_29715, GXP74_29830.
  O-Phospho-L-serine <=> N-[(2S)-2-Amino-2-carboxyethyl]-L-glutamate. O-Phospho-L-serine + L-Glutamate <=> N-[(2S)-2-Amino-2-carboxyethyl]-L-glutamate + Orthophosphate (R11705, EC 2.5.1.140). Catalysed by N-(2-amino-2-carboxyethyl)-L-glutamate synthase: sbnA (GXP74_29110), sbnA (GXP74_29720), sbnA (GXP74_29845).
  Thiamin monophosphate <=> Thiamine. Thiamin monophosphate + H2O <=> Thiamine + Orthophosphate (R02135, EC 3.1.3.100). Catalysed by ribosome biogenesis GTPase / thiamine phosphate phosphatase: rsgA (GXP74_05610).
  L-Tryptophan <=> Tryptamine. L-Tryptophan <=> Tryptamine + CO2 (R00685, EC 4.1.1.105, 4.1.1.28). Catalysed by aromatic-L-amino-acid/L-tryptophan decarboxylase: GXP74_12595.
  2-trans,6-trans-Farnesal <=> Farnesoic acid. 2-trans,6-trans-Farnesal + NAD+ + H2O <=> Farnesoic acid + NADH + H+ (R08146, EC 1.2.1.3). Catalysed by aldehyde dehydrogenase (NAD+): GXP74_08850, GXP74_09290, GXP74_18730, GXP74_34595.
  (S)-Malate <=> Glyoxylate. (S)-Malate + CoA <=> Acetyl-CoA + H2O + Glyoxylate (R00472, EC 2.3.3.9). Catalysed by malate synthase: aceB (GXP74_10955).
  Maleic acid <=> Fumarate (R01087, EC 5.2.1.1). Catalysed by maleate isomerase: GXP74_02620.
  L-Threonine <=> 2-Oxobutanoate. L-Threonine <=> 2-Oxobutanoate + Ammonia (R00996, EC 4.3.1.19). Catalysed by threonine dehydratase: GXP74_03980, GXP74_04735.
  (Gal)1 (GlcNAc)2 (S)1 <=> (Gal)1 (GlcNAc)1 (S)1. G13074 + H2O <=> G01391 + N-Acetyl-D-glucosamine (R07809, EC 3.2.1.52). Catalysed by hexosaminidase: GXP74_06315, GXP74_06560, GXP74_19415, GXP74_27510.
  (Gal)1 (GlcNAc)2 (S)2 <=> (Gal)1 (GlcNAc)1 (S)1. G13073 + H2O <=> G01391 + N-Acetyl-D-glucosamine 6-sulfate (R07810, EC 3.2.1.52). Catalysed by hexosaminidase: GXP74_06315, GXP74_06560, GXP74_19415, GXP74_27510.
  S-Adenosyl-L-homocysteine <=> S-Ribosyl-L-homocysteine. S-Adenosyl-L-homocysteine + H2O <=> S-Ribosyl-L-homocysteine + Adenine (R00194, EC 3.2.2.9). Catalysed by adenosylhomocysteine nucleosidase: GXP74_15280.
  7,8-Dihydroneopterin 3'-triphosphate <=> 6-Pyruvoyltetrahydropterin. 7,8-Dihydroneopterin 3'-triphosphate <=> 6-Pyruvoyltetrahydropterin + Triphosphate (R04286, EC 4.2.3.12). Catalysed by 6-pyruvoyltetrahydropterin/6-carboxytetrahydropterin synthase: GXP74_02670, queD.
  3'-Demethylstaurosporine <=> Staurosporine. S-Adenosyl-L-methionine + 3'-Demethylstaurosporine <=> S-Adenosyl-L-homocysteine + Staurosporine (R05757, EC 2.1.1.139). Catalysed by O-methyltransferase StaMB: GXP74_22410.
  D-Glyceraldehyde 3-phosphate <=> (5-Formylfuran-3-yl)methyl phosphate. (5-Formylfuran-3-yl)methyl phosphate + Orthophosphate + 2 H2O <=> 2 D-Glyceraldehyde 3-phosphate (R10935, EC 4.2.3.153). Catalysed by (5-formylfuran-3-yl)methyl phosphate synthase: GXP74_27040.
  L-Tyrosine <=> Tyramine. L-Tyrosine <=> Tyramine + CO2 (R00736, EC 4.1.1.28). Catalysed by aromatic-L-amino-acid/L-tryptophan decarboxylase: GXP74_12595.
  Very-long-chain acyl-CoA <=> Very-long-chain alpha-carboxyacyl-CoA. ATP + Very-long-chain acyl-CoA + HCO3- <=> ADP + Orthophosphate + Very-long-chain alpha-carboxyacyl-CoA (R13256, EC 6.4.1.-). Catalysed by acetyl-CoA/propionyl-CoA/long-chain acyl-CoA carboxylase, biotin carboxylase, biotin carboxyl carrier protein: GXP74_05780; propionyl-CoA/long-chain acyl-CoA carboxylase carboxyl transferase subunit: GXP74_05805; acyl-CoA carboxylase epsilon subunit: GXP74_05800.
  (2R)-3-Sulfolactate <=> 3-Sulfopyruvate. (2R)-3-Sulfolactate + NAD+ <=> 3-Sulfopyruvate + NADH + H+ (R07136, EC 1.1.1.37). Catalysed by malate dehydrogenase: GXP74_34780.
  L-Aspartate 4-semialdehyde <=> L-2,4-Diaminobutanoate. L-Glutamate + L-Aspartate 4-semialdehyde <=> 2-Oxoglutarate + L-2,4-Diaminobutanoate (R06977, EC 2.6.1.76). Catalysed by diaminobutyrate-2-oxoglutarate transaminase: ectB (GXP74_22155), ectB (GXP74_29665).
  3-Oxopropanoate <=> Acetyl-CoA. 3-Oxopropanoate + CoA + NAD+ <=> Acetyl-CoA + CO2 + NADH + H+ (R00705, EC 1.2.1.18, 1.2.1.27). Catalysed by malonate-semialdehyde dehydrogenase (acetylating) / methylmalonate-semialdehyde dehydrogenase: GXP74_32760.
  3-Oxopropanoate <=> Acetyl-CoA. 3-Oxopropanoate + CoA + NADP+ <=> Acetyl-CoA + CO2 + NADPH + H+ (R00706, EC 1.2.1.18). Catalysed by malonate-semialdehyde dehydrogenase (acetylating) / methylmalonate-semialdehyde dehydrogenase: GXP74_32760.
  (S)-DNPA <=> 6-Deoxydihydrokalafungin (R06695). Catalysed by enoyl reductase: GXP74_11595.
  Reduced FMN <=> FMN. Reduced FMN + NAD+ <=> FMN + NADH + H+ (R05705, EC 1.5.1.-). Catalysed by flavin reductase ActVB: GXP74_39495.
  L-Ribulose 5-phosphate <=> D-Xylulose 5-phosphate (R05850, EC 5.1.3.4). Catalysed by L-ribulose-5-phosphate 4-epimerase: GXP74_27440.
  (GlcNAc)2 (Man)8 (Asn)1 <=> (GlcNAc)2 (Man)5 (Asn)1. G10694 + 3 H2O <=> G00012 + 3 D-Mannose (R12479, EC 3.2.1.113). Catalysed by mannosyl-oligosaccharide alpha-1,2-mannosidase: GXP74_15365.
  (GalNAc)2 (GlcA)1 (S)1 <=> DWA-2. G13043 + H2O <=> DWA-2 + N-Acetylgalactosamine (R07824, EC 3.2.1.35). Catalysed by hyaluronoglucosaminidase: GXP74_07535.
  Acetoacetate <=> (R)-3-Hydroxybutanoate. (R)-3-Hydroxybutanoate + NAD+ <=> Acetoacetate + NADH + H+ (R01361, EC 1.1.1.30). Catalysed by 3-hydroxybutyrate dehydrogenase: GXP74_07215.
  L-Serine <=> Pyruvate. L-Serine <=> Pyruvate + Ammonia (R00220, EC 4.3.1.17, 4.3.1.19). Catalysed by L-serine dehydratase: GXP74_33465; threonine dehydratase: GXP74_03980, GXP74_04735.
  3-Aminopropanal <=> beta-Alanine. 3-Aminopropanal + NAD+ + H2O <=> beta-Alanine + NADH + H+ (R00904, EC 1.2.1.3). Catalysed by aldehyde dehydrogenase (NAD+): GXP74_08850, GXP74_09290, GXP74_18730, GXP74_34595.
  L-Aspartate <=> (2S)-2-Nitrobutanedioate. L-Aspartate + 3 NADPH + 3 H+ + 3 Oxygen <=> (2S)-2-Nitrobutanedioate + 3 NADP+ + 4 H2O (R12907, EC 1.14.13.248). Catalysed by L-aspartate N-monooxygenase (nitrosuccinate-forming): GXP74_26075, GXP74_26520, GXP74_28305.
  (2S)-2-Nitrobutanedioate <=> Nitrite. (2S)-2-Nitrobutanedioate <=> Fumarate + Nitrite (R12947, EC 4.3.99.5). Catalysed by nitrosuccinate lyase: GXP74_01845.
  8-Amino-7-(carboxyamino)nonanoate <=> Dethiobiotin. 8-Amino-7-(carboxyamino)nonanoate + ATP <=> Dethiobiotin + ADP + Orthophosphate (R12934, EC 6.3.3.3). Catalysed by dethiobiotin synthetase: bioD.
  CDP-3,6-dideoxy-D-glucose <=> CDP-3,6-dideoxy-D-mannose (R04266, EC 5.1.3.10). Catalysed by CDP-paratose 2-epimerase: GXP74_17580.
  UDP-N-acetyl-alpha-D-glucosamine <=> UDP-N-acetyl-2-amino-2-deoxy-D-glucuronate. UDP-N-acetyl-alpha-D-glucosamine + 2 NAD+ + H2O <=> UDP-N-acetyl-2-amino-2-deoxy-D-glucuronate + 2 NADH + 2 H+ (R00421, EC 1.1.1.136). Catalysed by UDP-N-acetyl-D-glucosamine dehydrogenase: GXP74_07980, GXP74_28005.
  UDP-2-acetamido-3-amino-2,3-dideoxy-alpha-D-glucuronate <=> UDP-2,3-diacetamido-2,3-dideoxy-alpha-D-glucuronate. Acetyl-CoA + UDP-2-acetamido-3-amino-2,3-dideoxy-alpha-D-glucuronate <=> CoA + UDP-2,3-diacetamido-2,3-dideoxy-alpha-D-glucuronate (R10100, EC 2.3.1.201). Catalysed by UDP-2-acetamido-3-amino-2,3-dideoxy-glucuronate N-acetyltransferase: GXP74_27990.
  Decaprenol phosphate + UDP-N-acetyl-D-glucosamine <=> GlcNAc-pyrophosphoryldecaprenol. UDP-N-acetyl-D-glucosamine + Decaprenol phosphate <=> UMP + GlcNAc-pyrophosphoryldecaprenol (R12075, EC 2.7.8.35). Catalysed by UDP-GlcNAc:undecaprenyl-phosphate/decaprenyl-phosphate GlcNAc-1-phosphate transferase: GXP74_34060.
  1D-myo-Inositol 3-phosphate <=> myo-Inositol. 1D-myo-Inositol 3-phosphate + H2O <=> myo-Inositol + Orthophosphate (R01187, EC 3.1.3.25). Catalysed by myo-inositol-1(or 4)-monophosphatase: GXP74_16780, GXP74_31930.
  N4-Acetylaminobutanal <=> 4-Acetamidobutanoate. N4-Acetylaminobutanal + NAD+ + H2O <=> 4-Acetamidobutanoate + NADH + H+ (R05050, EC 1.2.1.3). Catalysed by aldehyde dehydrogenase (NAD+): GXP74_08850, GXP74_09290, GXP74_18730, GXP74_34595.
  gamma-Glutamyl-gamma-aminobutyraldehyde <=> 4-(L-gamma-Glutamylamino)butanoate. gamma-Glutamyl-gamma-aminobutyraldehyde + NAD+ + H2O <=> 4-(L-gamma-Glutamylamino)butanoate + NADH + H+ (R07417, EC 1.2.1.99). Catalysed by 4-(gamma-glutamylamino)butanal dehydrogenase: GXP74_28125.
  gamma-Glutamyl-gamma-aminobutyraldehyde <=> 4-(L-gamma-Glutamylamino)butanoate. gamma-Glutamyl-gamma-aminobutyraldehyde + NADP+ + H2O <=> 4-(L-gamma-Glutamylamino)butanoate + NADPH + H+ (R07418, EC 1.2.1.99). Catalysed by 4-(gamma-glutamylamino)butanal dehydrogenase: GXP74_28125.
  5-Hydroxy-L-tryptophan <=> Serotonin. 5-Hydroxy-L-tryptophan <=> Serotonin + CO2 (R02701, EC 4.1.1.28). Catalysed by aromatic-L-amino-acid/L-tryptophan decarboxylase: GXP74_12595.
  3,4-Dihydroxy-L-phenylalanine <=> Dopamine. 3,4-Dihydroxy-L-phenylalanine <=> Dopamine + CO2 (R02080, EC 4.1.1.28). Catalysed by aromatic-L-amino-acid/L-tryptophan decarboxylase: GXP74_12595.
  1-Acyl-sn-glycerol 3-phosphate <=> Phosphatidate. Phosphatidate + CoA <=> 1-Acyl-sn-glycerol 3-phosphate + Acyl-CoA (R02241, EC 2.3.1.51). Catalysed by 1-acyl-sn-glycerol-3-phosphate acyltransferase: GXP74_10085, GXP74_36925.
  2-Hydroxy-5-methyl-1-naphthoate <=> 2,7-Dihydroxy-5-methyl-1-naphthoate. 2-Hydroxy-5-methyl-1-naphthoate + 2 Reduced ferredoxin + 2 H+ + Oxygen <=> 2,7-Dihydroxy-5-methyl-1-naphthoate + 2 Oxidized ferredoxin + H2O (R10796, EC 1.14.15.31). Catalysed by 2-hydroxy-5-methyl-1-naphthoate 7-hydroxylase: GXP74_27745.
  dTDP-4-oxo-6-deoxy-D-glucose <=> dTDP-4-amino-4,6-dideoxy-D-glucose. dTDP-4-amino-4,6-dideoxy-D-glucose + 2-Oxoglutarate <=> dTDP-4-oxo-6-deoxy-D-glucose + L-Glutamate (R02773, EC 2.6.1.33). Catalysed by dTDP-4-amino-4,6-dideoxy-D-glucose transaminase: GXP74_26620.
  cis-4-Hydroxy-D-proline <=> 1-Pyrroline-4-hydroxy-2-carboxylate. cis-4-Hydroxy-D-proline + Acceptor <=> 1-Pyrroline-4-hydroxy-2-carboxylate + Reduced acceptor (R11428, EC 1.5.99.-). Catalysed by D-hydroxyproline dehydrogenase subunit beta: GXP74_18630; D-hydroxyproline dehydrogenase subunit alpha: GXP74_18640.
  1-Pyrroline-4-hydroxy-2-carboxylate <=> 2,5-Dioxopentanoate. 1-Pyrroline-4-hydroxy-2-carboxylate + H2O <=> 2,5-Dioxopentanoate + Ammonia (R02280, EC 3.5.4.22). Catalysed by 1-pyrroline-4-hydroxy-2-carboxylate deaminase: GXP74_18645.
  2,5-Dioxopentanoate <=> 2-Oxoglutarate. 2,5-Dioxopentanoate + NADP+ + H2O <=> 2-Oxoglutarate + NADPH + H+ (R00264, EC 1.2.1.3). Catalysed by aldehyde dehydrogenase (NAD+): GXP74_08850, GXP74_09290, GXP74_18730, GXP74_34595.
  Cyclooctat-9-en-7-ol <=> Cyclooctat-9-ene-5,7-diol. Cyclooctat-9-en-7-ol + Reduced acceptor + Oxygen <=> Cyclooctat-9-ene-5,7-diol + Acceptor + H2O (R12177, EC 1.14.99.61). Catalysed by cyclooctat-9-en-7-ol 5-monooxygenase: GXP74_22405.
  Prephenate <=> 3-(4-Hydroxyphenyl)pyruvate. Prephenate + NAD+ <=> 3-(4-Hydroxyphenyl)pyruvate + CO2 + NADH + H+ (R01728, EC 1.3.1.12). Catalysed by prephenate dehydrogenase: GXP74_26080, GXP74_30130.
  L-Arogenate <=> L-Phenylalanine. L-Arogenate <=> L-Phenylalanine + H2O + CO2 (R00691, EC 4.2.1.51). Catalysed by prephenate dehydratase: pheA.
  L-Glutamate 5-semialdehyde <=> L-Glutamate. L-Glutamate 5-semialdehyde + NADP+ + H2O <=> L-Glutamate + NADPH + H+ (R13148, EC 1.2.1.88). Catalysed by 1-pyrroline-5-carboxylate dehydrogenase: pruA (GXP74_30995).
  O-Acetyl-L-serine + Hydrogen sulfide <=> L-Cysteine. O-Acetyl-L-serine + Hydrogen sulfide <=> L-Cysteine + Acetate (R00897, EC 2.5.1.47). Catalysed by cysteine synthase: GXP74_13065.
  L-Ornithine <=> Putrescine. L-Ornithine <=> Putrescine + CO2 (R00670, EC 4.1.1.17). Catalysed by ornithine decarboxylase: GXP74_33660.
  Betaine aldehyde <=> Betaine. Betaine aldehyde + NAD+ + H2O <=> Betaine + NADH + 2 H+ (R02565, EC 1.2.1.8). Catalysed by betaine-aldehyde dehydrogenase: GXP74_17560, GXP74_32775, GXP74_32795.
  Betaine aldehyde <=> Betaine. Betaine aldehyde + NADP+ + H2O <=> Betaine + NADPH + 2 H+ (R02566, EC 1.2.1.8). Catalysed by betaine-aldehyde dehydrogenase: GXP74_17560, GXP74_32775, GXP74_32795.
  Nitrite <=> Ammonia. Ammonia + 3 NAD+ + 2 H2O <=> Nitrite + 3 NADH + 3 H+ (R00787, EC 1.7.1.15). Catalysed by nitrite reductase (NADH) large subunit: nirB (GXP74_03025), nirB (GXP74_17150); nitrite reductase (NADH) small subunit: nirD (GXP74_03020), nirD (GXP74_17155).
  UDP-N-acetyl-alpha-D-glucosamine <=> UDP-N-acetyl-D-mannosamine (R00420, EC 5.1.3.14). Catalysed by UDP-N-acetylglucosamine 2-epimerase (non-hydrolysing): wecB (GXP74_28010), wecB (GXP74_31085).
  Hexadecanoic acid <=> Palmitoyl-CoA. ATP + Hexadecanoic acid + CoA <=> AMP + Palmitoyl-CoA + Diphosphate (R01280, EC 6.2.1.3). Catalysed by long-chain-fatty-acid---CoA ligase: GXP74_08075, GXP74_10040, GXP74_11240, GXP74_15330, GXP74_25990.
  Ubiquinone + NADH + H+ => Ubiquinol + NAD+. Ubiquinone + NADH + H+ + 4 H+ <=> Ubiquinol + NAD+ + 4 H+ (R11945, EC 7.1.1.2). Catalysed by NADH-quinone oxidoreductase subunit A: GXP74_04200, GXP74_35675; NADH-quinone oxidoreductase subunit B: GXP74_04205, GXP74_35670; NADH-quinone oxidoreductase subunit C: GXP74_04210, GXP74_35665; NADH-quinone oxidoreductase subunit D: GXP74_04215, GXP74_36950; NADH-quinone oxidoreductase subunit E: nuoE (GXP74_04220); NADH-quinone oxidoreductase subunit F: nuoF (GXP74_04225); NADH-quinone oxidoreductase subunit G: GXP74_04230; NADH-quinone oxidoreductase subunit H: nuoH (GXP74_04235), nuoH (GXP74_35660); NADH-quinone oxidoreductase subunit I: nuoI (GXP74_04240), GXP74_35655; NADH-quinone oxidoreductase subunit J: GXP74_04245, GXP74_35650; NADH-quinone oxidoreductase subunit K: nuoK (GXP74_04250), nuoK (GXP74_35645); NADH-quinone oxidoreductase subunit L: nuoL (GXP74_04255), GXP74_35640; NADH-quinone oxidoreductase subunit M: GXP74_04260, GXP74_35635; NADH-quinone oxidoreductase subunit N: nuoN (GXP74_04265), GXP74_35630.
  D-Ribose 5-phosphate <=> 5-Phospho-alpha-D-ribose 1-diphosphate. ATP + D-Ribose 5-phosphate <=> AMP + 5-Phospho-alpha-D-ribose 1-diphosphate (R01049, EC 2.7.6.1). Catalysed by ribose-phosphate pyrophosphokinase: GXP74_35785.
  D-Ribose 5-phosphate + D-Glyceraldehyde 3-phosphate + L-Glutamine <=> Pyridoxal phosphate. D-Ribose 5-phosphate + D-Glyceraldehyde 3-phosphate + L-Glutamine <=> Pyridoxal phosphate + L-Glutamate + 3 H2O + Orthophosphate (R10089, EC 4.3.3.6). Catalysed by pyridoxal 5'-phosphate synthase pdxS subunit: pdxS (GXP74_14050); pyridoxal 5'-phosphate synthase pdxT subunit: pdxT (GXP74_14055).
  2-Oxoadipate <=> Glutaryl-CoA. 2-Oxoadipate + CoA + NAD+ <=> Glutaryl-CoA + CO2 + NADH + H+ (R01933, EC 1.2.1.-). Catalysed by dihydrolipoyl dehydrogenase: lpdA; 2-oxoglutarate dehydrogenase E2 component (dihydrolipoamide succinyltransferase): GXP74_18160.
  Cadaverine <=> N-Hydroxycadaverine. Cadaverine + FADH2 + Oxygen <=> N-Hydroxycadaverine + FAD + H2O (R13598, EC 1.14.13.-). Catalysed by putrescine/cadaverine/1,3-diaminopropane N-hydroxylase: GXP74_32255.
  Malonyl-[acyl-carrier protein] + Hexadecanoyl-[acp] <=> 3-Oxostearoyl-[acp]. Hexadecanoyl-[acp] + Malonyl-[acyl-carrier protein] <=> 3-Oxostearoyl-[acp] + Acyl-carrier protein + CO2 (R07762, EC 2.3.1.179). Catalysed by 3-oxoacyl-[acyl-carrier-protein] synthase II: GXP74_08440, GXP74_15500, GXP74_15515, GXP74_23925, GXP74_26095.
  3-Oxostearoyl-[acp] <=> (3R)-3-Hydroxyoctadecanoyl-[acyl-carrier protein]. 3-Oxostearoyl-[acp] + NADPH + H+ <=> (3R)-3-Hydroxyoctadecanoyl-[acyl-carrier protein] + NADP+ (R07763, EC 1.1.1.100). Catalysed by 3-oxoacyl-[acyl-carrier protein] reductase: GXP74_04535, GXP74_12800, GXP74_14510, GXP74_22000, GXP74_24440, GXP74_25290, GXP74_25850, GXP74_27255, fabG, GXP74_38760.
  Retinol <=> Retinal. Retinol + NAD+ <=> Retinal + NADH + H+ (R02124, EC 1.1.1.1). Catalysed by S-(hydroxymethyl)glutathione dehydrogenase / alcohol dehydrogenase: GXP74_08930, GXP74_09285; alcohol dehydrogenase, propanol-preferring: adhP (GXP74_19075), GXP74_24780.
  CoA <=> Acyl-carrier protein. CoA + Apo-[acyl-carrier protein] <=> Adenosine 3',5'-bisphosphate + Acyl-carrier protein (R01625, EC 2.7.8.7, 2.7.8.-). Catalysed by holo-[acyl-carrier protein] synthase: GXP74_35110; 4'-phosphopantetheinyl transferase: GXP74_07435, GXP74_15580.
  Hexadecanoyl-[acp] <=> Hexadecenoyl-[acyl-carrier protein]. Hexadecanoyl-[acp] + 2 Reduced ferredoxin + Oxygen + 2 H+ <=> Hexadecenoyl-[acyl-carrier protein] + 2 Oxidized ferredoxin + 2 H2O (R08161, EC 1.14.19.2). Catalysed by acyl-[acyl-carrier protein] desaturase: GXP74_31910.
  Acetoacetyl-CoA <=> Acetoacetate. ATP + Acetoacetate + CoA <=> AMP + Diphosphate + Acetoacetyl-CoA (R01357, EC 6.2.1.16). Catalysed by acetoacetyl-CoA synthetase: GXP74_17375, GXP74_24005.
  Acetoacetyl-CoA <=> (S)-3-Hydroxybutanoyl-CoA. (S)-3-Hydroxybutanoyl-CoA + NADP+ <=> Acetoacetyl-CoA + NADPH + H+ (R01976, EC 1.1.1.157). Catalysed by 3-hydroxybutyryl-CoA dehydrogenase: GXP74_03325, GXP74_13830, GXP74_30625.
  Butanoyl-CoA <=> Crotonoyl-CoA. Butanoyl-CoA + NADP+ <=> Crotonoyl-CoA + NADPH + H+ (R09738, EC 1.3.1.86). Catalysed by crotonyl-CoA reductase: ccrA (GXP74_30635).
  3-Oxopropanoate <=> beta-Alanine. beta-Alanine + 2-Oxoglutarate <=> 3-Oxopropanoate + L-Glutamate (R00908, EC 2.6.1.19, 2.6.1.55). Catalysed by 4-aminobutyrate aminotransferase: GXP74_12495; 4-aminobutyrate aminotransferase / (S)-3-amino-2-methylpropionate transaminase / 5-aminovalerate transaminase: gabT; taurine---2-oxoglutarate transaminase: GXP74_38835.
  Propanoyl-CoA <=> Propanoyl phosphate. Propanoyl-CoA + Orthophosphate <=> Propanoyl phosphate + CoA (R00921, EC 2.3.1.8). Catalysed by phosphate acetyltransferase: pta.
  Propanoyl-CoA <=> 2-Methylacetoacetyl-CoA. Propanoyl-CoA + Acetyl-CoA <=> CoA + 2-Methylacetoacetyl-CoA (R00927, EC 2.3.1.16). Catalysed by acetyl-CoA acyltransferase: GXP74_08810, GXP74_18295, GXP74_08920, GXP74_25580, GXP74_31435.
  Propanoyl-CoA <=> Enzyme N6-(S-propyldihydrolipoyl)lysine. Propanoyl-CoA + Enzyme N6-(dihydrolipoyl)lysine <=> CoA + Enzyme N6-(S-propyldihydrolipoyl)lysine (R10998, EC 2.3.1.168). Catalysed by 2-oxoisovalerate dehydrogenase E2 component (dihydrolipoyl transacylase): GXP74_00210, GXP74_39250.
  2,5-Dichloro-4-oxohex-2-enedioate <=> 2,5-Dichloro-carboxymethylenebut-2-en-4-olide. 2,5-Dichloro-carboxymethylenebut-2-en-4-olide + H2O <=> 2,5-Dichloro-4-oxohex-2-enedioate (R06835, EC 3.1.1.45). Catalysed by carboxymethylenebutenolidase: GXP74_12080, GXP74_23175, GXP74_24695.
  L-Glutamate <=> L-Glutamine. L-Glutamine + H2O <=> L-Glutamate + Ammonia (R00256, EC 3.5.1.2, 6.3.5.5). Catalysed by glutaminase: glsA (GXP74_13495); carbamoyl-phosphate synthase large subunit: carB; carbamoyl-phosphate synthase small subunit: carA; phosphoribosylformylglycinamidine synthase subunit PurQ / glutaminase: purQ.
  L-Glutamate <=> D-Glutamate (R00260, EC 5.1.1.3). Catalysed by glutamate racemase: GXP74_15255.
  2-Oxoglutarate <=> L-Glutamate. 2 L-Glutamate + NADP+ <=> L-Glutamine + 2-Oxoglutarate + NADPH + H+ (R00114, EC 1.4.1.13). Catalysed by glutamate synthase (NADPH) small chain: GXP74_10570, GXP74_12705.
  L-Glutamate <=> (S)-1-Pyrroline-5-carboxylate. (S)-1-Pyrroline-5-carboxylate + NAD+ + 2 H2O <=> L-Glutamate + NADH + H+ (R00707, EC 1.2.1.88). Catalysed by 1-pyrroline-5-carboxylate dehydrogenase: pruA.
  2-Oxoglutarate <=> L-Glutamate. L-Glutamate + NAD+ + H2O <=> 2-Oxoglutarate + Ammonia + NADH + H+ (R00243, EC 1.4.1.2). Catalysed by glutamate dehydrogenase: GXP74_06200.
  Glycine + 2-Oxoglutarate <=> Glyoxylate + L-Glutamate. Glycine + H2O + Oxygen <=> Glyoxylate + Ammonia + Hydrogen peroxide (R00366, EC 1.4.3.3). Catalysed by D-amino-acid oxidase: GXP74_15605.
  Glyoxylate <=> 2-Hydroxy-3-oxopropanoate. 2 Glyoxylate <=> 2-Hydroxy-3-oxopropanoate + CO2 (R00013, EC 4.1.1.47). Catalysed by tartronate-semialdehyde synthase: gcl (GXP74_11125).
  (4R)-4-Hydroxy-2-oxoglutarate <=> L-erythro-4-Hydroxyglutamate. L-erythro-4-Hydroxyglutamate + 2-Oxoglutarate <=> (4R)-4-Hydroxy-2-oxoglutarate + L-Glutamate (R05052, EC 2.6.1.1). Catalysed by aspartate aminotransferase: GXP74_35450.
  L-erythro-4-Hydroxyglutamate <=> L-1-Pyrroline-3-hydroxy-5-carboxylate. L-1-Pyrroline-3-hydroxy-5-carboxylate + NAD+ + 2 H2O <=> L-erythro-4-Hydroxyglutamate + NADH + H+ (R04444, EC 1.2.1.88). Catalysed by 1-pyrroline-5-carboxylate dehydrogenase: pruA.
  L-erythro-4-Hydroxyglutamate <=> L-1-Pyrroline-3-hydroxy-5-carboxylate. L-1-Pyrroline-3-hydroxy-5-carboxylate + NADP+ + 2 H2O <=> L-erythro-4-Hydroxyglutamate + NADPH + H+ (R04445, EC 1.2.1.88). Catalysed by 1-pyrroline-5-carboxylate dehydrogenase: pruA.
  L-erythro-4-Hydroxyglutamate <=> L-4-Hydroxyglutamate semialdehyde. L-erythro-4-Hydroxyglutamate + NADH + H+ <=> L-4-Hydroxyglutamate semialdehyde + NAD+ + H2O (R05051, EC 1.2.1.88). Catalysed by 1-pyrroline-5-carboxylate dehydrogenase: pruA.
  Glyoxylate <=> Glycolate. Glycolate + Acceptor <=> Glyoxylate + Reduced acceptor (R00476, EC 1.1.99.14). Catalysed by glycolate dehydrogenase FAD-linked subunit: GXP74_06370.
  Hydroxypyruvate <=> 2-Hydroxy-3-oxopropanoate (R01394, EC 5.3.1.22). Catalysed by hydroxypyruvate isomerase: GXP74_11115.
  Glycine <=> L-2-Amino-3-oxobutanoic acid. Acetyl-CoA + Glycine <=> CoA + L-2-Amino-3-oxobutanoic acid (R00371, EC 2.3.1.29). Catalysed by glycine C-acetyltransferase: GXP74_24860.
  Glycine <=> L-Threonine. L-Threonine <=> Glycine + Acetaldehyde (R00751, EC 4.1.2.48). Catalysed by threonine aldolase: GXP74_11410.
  L-Threonine <=> L-2-Amino-3-oxobutanoic acid. L-Threonine + NAD+ <=> L-2-Amino-3-oxobutanoic acid + NADH + H+ (R01465, EC 1.1.1.103). Catalysed by threonine 3-dehydrogenase: tdh (GXP74_24855).
  (S)-Lactate <=> Acetate. (S)-Lactate + Oxygen <=> Acetate + CO2 + H2O (R00319, EC 1.13.12.4). Catalysed by lactate 2-monooxygenase: GXP74_15260.
  Acetate <=> Acetyl-CoA. ATP + Acetate + CoA <=> ADP + Acetyl-CoA + Orthophosphate (R00229, EC 6.2.1.13). Catalysed by acetate---CoA ligase (ADP-forming): GXP74_36325.
  Acetate <=> Acetyl adenylate. ATP + Acetate <=> Diphosphate + Acetyl adenylate (R00316, EC 6.2.1.1). Catalysed by acetyl-CoA synthetase: acs, GXP74_08310, GXP74_31990, GXP74_33535.
  Acetyl adenylate <=> Acetyl-CoA. Acetyl adenylate + CoA <=> AMP + Acetyl-CoA (R00236, EC 6.2.1.1). Catalysed by acetyl-CoA synthetase: acs, GXP74_08310, GXP74_31990, GXP74_33535.
  Acetaldehyde <=> Acetate. Acetaldehyde + NAD+ + H2O <=> Acetate + NADH + H+ (R00710, EC 1.2.1.3). Catalysed by aldehyde dehydrogenase (NAD+): GXP74_08850, GXP74_09290, GXP74_18730, GXP74_34595.
  Acetaldehyde <=> Acetate. Acetaldehyde + NADP+ + H2O <=> Acetate + NADPH + H+ (R00711, EC 1.2.1.-). Catalysed by aldehyde dehydrogenase: GXP74_12225.
  Acetyl phosphate <=> Acetate. Acetyl phosphate + H2O <=> Acetate + Orthophosphate (R00317, EC 3.6.1.7). Catalysed by acylphosphatase: GXP74_33005.
  Pyruvate <=> (R)-Lactate. (R)-Lactate + NAD+ <=> Pyruvate + NADH + H+ (R00704, EC 1.1.1.28). Catalysed by D-lactate dehydrogenase: GXP74_12735.
  L-Cysteate <=> 3-Sulfopyruvate. L-Cysteate + 2-Oxoglutarate <=> 3-Sulfopyruvate + L-Glutamate (R02433, EC 2.6.1.1). Catalysed by aspartate aminotransferase: GXP74_35450.
  D-Alanine <=> D-Alanyl-D-alanine. ATP + 2 D-Alanine <=> ADP + Orthophosphate + D-Alanyl-D-alanine (R01150, EC 6.3.2.4). Catalysed by D-alanine-D-alanine ligase: GXP74_33100.
  Pyruvate <=> Mercaptopyruvate. Mercaptopyruvate + Thioredoxin <=> Hydrogen sulfide + Pyruvate + Thioredoxin disulfide (R03105, EC 2.8.1.2). Catalysed by thiosulfate/3-mercaptopyruvate sulfurtransferase: GXP74_31960, GXP74_37770.
  Pyruvate <=> Acetate. Pyruvate + Ubiquinone + H2O <=> Acetate + Ubiquinol + CO2 (R03145, EC 1.2.5.1). Catalysed by pyruvate dehydrogenase (quinone): GXP74_14770, GXP74_23025.
  3-Sulfinylpyruvate <=> 3-Sulfino-L-alanine. 3-Sulfino-L-alanine + 2-Oxoglutarate <=> 3-Sulfinylpyruvate + L-Glutamate (R02619, EC 2.6.1.1). Catalysed by aspartate aminotransferase: GXP74_35450.
  L-Cysteine + [Enzyme]-cysteine <=> [Enzyme]-S-sulfanylcysteine. [Enzyme]-cysteine + L-Cysteine <=> [Enzyme]-S-sulfanylcysteine + L-Alanine (R07460, EC 2.8.1.7). Catalysed by cysteine desulfurase: GXP74_09920, GXP74_33400.
  3-Sulfino-L-alanine <=> Hypotaurine. 3-Sulfino-L-alanine <=> Hypotaurine + CO2 (R02466, EC 4.1.1.15). Catalysed by glutamate decarboxylase: GXP74_14375.
  Taurine <=> L-Cysteate. L-Cysteate <=> Taurine + CO2 (R01682, EC 4.1.1.15). Catalysed by glutamate decarboxylase: GXP74_14375.
  Taurine <=> Sulfoacetaldehyde. Taurine + 2-Oxoglutarate <=> Sulfoacetaldehyde + L-Glutamate (R01684, EC 2.6.1.55). Catalysed by taurine---2-oxoglutarate transaminase: GXP74_38835.
  Mercaptopyruvate <=> L-Cysteine. L-Cysteine + 2-Oxoglutarate <=> Mercaptopyruvate + Glutamate (R00896, EC 2.6.1.1). Catalysed by aspartate aminotransferase: GXP74_35450.
  Phosphoenolpyruvate <=> Pyruvate. Nucleoside triphosphate + Pyruvate <=> NDP + Phosphoenolpyruvate (R02320, EC 2.7.1.40). Catalysed by pyruvate kinase: pyk.
  Phosphoenolpyruvate <=> Enolpyruvoyl-2-diphospho-5'-guanosine. Phosphoenolpyruvate + GTP <=> Enolpyruvoyl-2-diphospho-5'-guanosine + Diphosphate (R12646, EC 2.7.7.105). Catalysed by 2-phospho-L-lactate/phosphoenolpyruvate guanylyltransferase: cofC.
  Enolpyruvoyl-2-diphospho-5'-guanosine <=> Dehydro coenzyme F420-0. Enolpyruvoyl-2-diphospho-5'-guanosine + 7,8-Didemethyl-8-hydroxy-5-deazariboflavin <=> GMP + Dehydro coenzyme F420-0 (R12648, EC 2.7.8.28). Catalysed by LPPG:FO 2-phospho-L-lactate transferase: GXP74_06015.
  Dehydro coenzyme F420-0 <=> Coenzyme F420-0. Coenzyme F420-0 + FMN <=> Dehydro coenzyme F420-0 + Reduced FMN (R12720, EC 1.3.8.17). Catalysed by dehydro coenzyme F420 reductase / coenzyme F420-0:L-glutamate ligase / coenzyme F420-1:gamma-L-glutamate ligase: GXP74_06010.
  Oxaloacetate <=> L-Aspartate. L-Aspartate + H2O + Oxygen <=> Oxaloacetate + Ammonia + Hydrogen peroxide (R00357, EC 1.4.3.16). Catalysed by L-aspartate oxidase: GXP74_36905.
  2-Oxoglutarate <=> Succinyl-CoA. 2-Oxoglutarate + CoA + NAD+ <=> Succinyl-CoA + CO2 + NADH + H+ (R08549, EC 1.2.1.105). Catalysed by dihydrolipoyl dehydrogenase: lpdA; 2-oxoglutarate dehydrogenase E2 component (dihydrolipoamide succinyltransferase): GXP74_18160; multifunctional 2-oxoglutarate metabolism enzyme: GXP74_34440.
  D-Glutamate <=> D-Glutamine. D-Glutamine + H2O <=> D-Glutamate + Ammonia (R01579, EC 3.5.1.2). Catalysed by glutaminase: glsA; phosphoribosylformylglycinamidine synthase subunit PurQ / glutaminase: purQ.
